# Phenylalanine, tyrosine and tryptophan biosynthesis - Streptococcus thermophilus JIM 8232
KEGG pathway stu00400
Organism: Streptococcus thermophilus JIM 8232 (Prokaryotes > Bacteria > Bacilli > Streptococcus)
The steps and any description are KEGG's general ones. This genome's genes are matched to them by orthology.
Only part of this genome's gene assignments is listed here.
Class: Metabolism > Amino acid metabolism

Tryptophan biosynthesis, chorismate => tryptophan (module M00023, complete in this genome):
1. Chorismate => Anthranilate. Chorismate + Ammonia <=> Anthranilate + Pyruvate + H2O (R00985, EC 4.1.3.27). Catalysed by anthranilate synthase component I: STH8232_1834; anthranilate synthase component II: STH8232_1833. Alternatively: Chorismate + L-Glutamine <=> Anthranilate + Pyruvate + L-Glutamate (R00986, EC 4.1.3.27). Catalysed by anthranilate synthase component I: STH8232_1834; anthranilate synthase component II: STH8232_1833.
2. Anthranilate <=> N-(5-Phospho-D-ribosyl)anthranilate. N-(5-Phospho-D-ribosyl)anthranilate + Diphosphate <=> Anthranilate + 5-Phospho-alpha-D-ribose 1-diphosphate (R01073, EC 2.4.2.18). Catalysed by anthranilate phosphoribosyltransferase: trpD (STH8232_1832).
3. N-(5-Phospho-D-ribosyl)anthranilate <=> 1-(2-Carboxyphenylamino)-1-deoxy-D-ribulose 5-phosphate (R03509, EC 5.3.1.24). Catalysed by phosphoribosylanthranilate isomerase: STH8232_1830.
4. 1-(2-Carboxyphenylamino)-1-deoxy-D-ribulose 5-phosphate <=> Indoleglycerol phosphate. 1-(2-Carboxyphenylamino)-1-deoxy-D-ribulose 5-phosphate <=> Indoleglycerol phosphate + CO2 + H2O (R03508, EC 4.1.1.48). Catalysed by indole-3-glycerol phosphate synthase: STH8232_1831.
5. Indoleglycerol phosphate <=> L-Tryptophan. L-Serine + Indoleglycerol phosphate <=> L-Tryptophan + D-Glyceraldehyde 3-phosphate + H2O (R02722, EC 4.2.1.20). Catalysed by tryptophan synthase alpha chain: trpA (STH8232_1828); tryptophan synthase beta chain: STH8232_1829.

Shikimate pathway, phosphoenolpyruvate + erythrose-4P => chorismate (module M00022, partly present):
1. Phosphoenolpyruvate + D-Erythrose 4-phosphate => 2-Dehydro-3-deoxy-D-arabino-heptonate 7-phosphate. Phosphoenolpyruvate + D-Erythrose 4-phosphate + H2O <=> 2-Dehydro-3-deoxy-D-arabino-heptonate 7-phosphate + Orthophosphate (R01826, EC 2.5.1.54). Catalysed by 3-deoxy-7-phosphoheptulonate synthase: aroG1 (STH8232_1993), aroG2 (STH8232_1994).
2. 2-Dehydro-3-deoxy-D-arabino-heptonate 7-phosphate => 3-Dehydroquinate. 2-Dehydro-3-deoxy-D-arabino-heptonate 7-phosphate <=> 3-Dehydroquinate + Orthophosphate (R03083, EC 4.2.3.4). Catalysed by 3-dehydroquinate synthase: aroB (STH8232_0834).
3. 3-Dehydroquinate <=> 3-Dehydroshikimate. 3-Dehydroquinate <=> 3-Dehydroshikimate + H2O (R03084, EC 4.2.1.10). Catalysed by 3-dehydroquinate dehydratase I: arod (STH8232_0832).
4. 3-Dehydroshikimate <=> Shikimate. Reaction R02413.
5. Shikimate => Shikimate 3-phosphate. ATP + Shikimate <=> ADP + Shikimate 3-phosphate (R02412, EC 2.7.1.71). Catalysed by shikimate kinase: STH8232_0840.
6. Shikimate 3-phosphate <=> 5-O-(1-Carboxyvinyl)-3-phosphoshikimate. Phosphoenolpyruvate + Shikimate 3-phosphate <=> Orthophosphate + 5-O-(1-Carboxyvinyl)-3-phosphoshikimate (R03460, EC 2.5.1.19). Catalysed by 3-phosphoshikimate 1-carboxyvinyltransferase: aroA (STH8232_0839).
7. 5-O-(1-Carboxyvinyl)-3-phosphoshikimate => Chorismate. 5-O-(1-Carboxyvinyl)-3-phosphoshikimate <=> Chorismate + Orthophosphate (R01714, EC 4.2.3.5). Catalysed by chorismate synthase: aroC (STH8232_0835).

Phenylalanine biosynthesis, chorismate => phenylpyruvate => phenylalanine (module M00024, partly present):
1. Chorismate <=> Prephenate (R01715, EC 5.4.99.5). Catalysed by chorismate mutase: aroH (STH8232_1381).
2. Prephenate => Phenylpyruvate. Prephenate <=> Phenylpyruvate + H2O + CO2 (R01373, EC 4.2.1.51). Catalysed by prephenate dehydratase: pheA (STH8232_0841).
3. Phenylpyruvate <=> L-Phenylalanine. L-Phenylalanine + 2-Oxoglutarate <=> Phenylpyruvate + L-Glutamate (R00694, EC 2.6.1.9). Catalysed by histidinol-phosphate aminotransferase: hisC (STH8232_1448).

Tyrosine biosynthesis, chorismate => HPP => tyrosine (module M00025, partly present):
1. Chorismate <=> Prephenate. Reaction R01715 (aroH), as in step 1 of module M00024.
2. Prephenate <=> 3-(4-Hydroxyphenyl)pyruvate. Prephenate + NAD+ <=> 3-(4-Hydroxyphenyl)pyruvate + CO2 + NADH + H+ (R01728, EC 1.3.1.12). Catalysed by prephenate dehydrogenase: STH8232_0836.
3. 3-(4-Hydroxyphenyl)pyruvate <=> L-Tyrosine. L-Tyrosine + 2-Oxoglutarate <=> 3-(4-Hydroxyphenyl)pyruvate + L-Glutamate (R00734, EC 2.6.1.9). Catalysed by histidinol-phosphate aminotransferase: hisC.

Further reactions:
* L-Arogenate => L-Phenylalanine. L-Arogenate <=> L-Phenylalanine + H2O + CO2 (R00691, EC 4.2.1.51). Catalysed by prephenate dehydratase: pheA.
* Indoleglycerol phosphate <=> Indole. Indoleglycerol phosphate <=> Indole + D-Glyceraldehyde 3-phosphate (R02340, EC 4.2.1.20). Catalysed by tryptophan synthase alpha chain: trpA; tryptophan synthase beta chain: STH8232_1829.
* Indole => L-Tryptophan. L-Serine + Indole <=> L-Tryptophan + H2O (R00674, EC 4.2.1.20). Catalysed by tryptophan synthase alpha chain: trpA; tryptophan synthase beta chain: STH8232_1829.

Modules complete in this genome:
* Tryptophan biosynthesis, chorismate => tryptophan (M00023)
